A KEGG organism pathway
Organism: Rhizobium sp. Pop5 (Prokaryotes > Bacteria > Alphaproteobacteria > Rhizobium)
Projected from a reference pathway through KEGG orthologs, so not all of it need apply to this organism.
Only part of this genome's gene assignments is listed here.

## Reaction sequence 1 (genes listed for only part of it)
1. UDP <=> dUDP. Reaction R02018.
2. dUDP <=> dUTP. ATP + dUDP <=> ADP + dUTP (R02331, EC 2.7.4.6). Catalysed by nucleoside-diphosphate kinase: ndk (NE852_07415).
3. dUTP => dUMP. dUTP + H2O <=> dUMP + Diphosphate (R02100, EC 3.6.1.23). Catalysed by dUTP diphosphatase: dut (NE852_23695).
4. dUMP => dTMP. dUMP + 5,10-Methylenetetrahydrofolate <=> Dihydrofolate + dTMP (R02101, EC 2.1.1.45). Catalysed by thymidylate synthase: NE852_14595.
5. dTMP => dTDP. ATP + dTMP <=> ADP + dTDP (R02094, EC 2.7.4.9). Catalysed by dTMP kinase: tmk (NE852_10590).
6. dTDP <=> dTTP. ATP + dTDP <=> ADP + dTTP (R02093, EC 2.7.4.6). Catalysed by nucleoside-diphosphate kinase: ndk.

## Reaction sequence 2 (genes listed for only part of it)
1. IMP => N6-(1,2-Dicarboxyethyl)-AMP. Reaction R01135.
2. N6-(1,2-Dicarboxyethyl)-AMP => AMP. N6-(1,2-Dicarboxyethyl)-AMP <=> Fumarate + AMP (R01083, EC 4.3.2.2). Catalysed by adenylosuccinate lyase: purB (NE852_11155).
3. AMP <=> ADP. Reaction R00127 or R00333.
4. ADP <=> ATP. ATP + NDP <=> ADP + Nucleoside triphosphate (R00331, EC 2.7.4.6). Catalysed by nucleoside-diphosphate kinase: ndk.

## Reaction sequence 3 (genes listed for only part of it)
1. ADP => dADP. Reaction R02017.
2. dADP <=> dATP. ATP + dADP <=> ADP + dATP (R01137, EC 2.7.4.6). Catalysed by nucleoside-diphosphate kinase: ndk.
3. New starting compound: GDP => dGDP. Reaction R02019.
4. dGDP <=> dGTP. ATP + dGDP <=> ADP + dGTP (R01857, EC 2.7.4.6). Catalysed by nucleoside-diphosphate kinase: ndk.
5. New starting compound: CDP => dCDP. Reaction R02024.
6. dCDP <=> dCTP. ATP + dCDP <=> ADP + dCTP (R02326, EC 2.7.4.6). Catalysed by nucleoside-diphosphate kinase: ndk.
7. New starting compound: UDP <=> dUDP. Reaction R02018.
8. dUDP <=> dUTP. Reaction R02331 (ndk), as in step 2 of reaction sequence 1.

## Reaction sequence 4 (genes listed for only part of it)
1. UMP <=> UDP. ATP + UMP <=> ADP + UDP (R00158, EC 2.7.4.22). Catalysed by uridylate kinase: pyrH (NE852_09695).
2. UDP <=> UTP. ATP + UDP <=> ADP + UTP (R00156, EC 2.7.4.6). Catalysed by nucleoside-diphosphate kinase: ndk.
3. UTP => CTP. Reaction R00571 or R00573.
4. CTP <=> CDP. ATP + CDP <=> ADP + CTP (R00570, EC 2.7.4.6). Catalysed by nucleoside-diphosphate kinase: ndk.

## Reaction sequence 5 (genes listed for only part of it)
1. GMP => Guanosine. GMP + H2O <=> Guanosine + Orthophosphate (R01227, EC 3.1.3.5). Catalysed by 5'/3'-nucleotidase: surE (NE852_09210), surE (NE852_31110).
2. Guanosine <=> Guanine. Guanosine + Orthophosphate <=> Guanine + alpha-D-Ribose 1-phosphate (R02147, EC 2.4.2.1). Catalysed by purine-nucleoside phosphorylase: NE852_22735.
3. Guanine => Xanthine. Reaction R01676.
4. Xanthine => Urate. Xanthine + NAD+ + H2O <=> Urate + NADH + H+ (R02103, EC 1.17.1.4). Catalysed by xanthine dehydrogenase large subunit: xdhB (NE852_16385).

## Further reactions
IMP => Inosine. IMP + H2O <=> Inosine + Orthophosphate (R01126, EC 3.1.3.5). Catalysed by 5'/3'-nucleotidase: surE.
AMP => Adenosine. AMP + H2O <=> Adenosine + Orthophosphate (R00183, EC 3.1.3.5). Catalysed by 5'/3'-nucleotidase: surE.
Inosine <=> Hypoxanthine. Inosine + Orthophosphate <=> Hypoxanthine + alpha-D-Ribose 1-phosphate (R01863, EC 2.4.2.1). Catalysed by purine-nucleoside phosphorylase: NE852_22735.
Hypoxanthine => Xanthine. Hypoxanthine + NAD+ + H2O <=> Xanthine + NADH + H+ (R01768, EC 1.17.1.4). Catalysed by xanthine dehydrogenase large subunit: xdhB.
GDP <=> GTP. ATP + GDP <=> ADP + GTP (R00330, EC 2.7.4.6). Catalysed by nucleoside-diphosphate kinase: ndk.
AMP => Adenine. AMP + H2O <=> Adenine + D-Ribose 5-phosphate (R00182, EC 3.2.2.4). Catalysed by AMP nucleosidase: amn (NE852_06840).
Hypoxanthine => IMP. IMP + Diphosphate <=> Hypoxanthine + 5-Phospho-alpha-D-ribose 1-diphosphate (R01132, EC 2.4.2.8). Catalysed by hypoxanthine phosphoribosyltransferase: hpt (NE852_19955).
dGMP => Deoxyguanosine. dGMP + H2O <=> Deoxyguanosine + Orthophosphate (R01968, EC 3.1.3.5). Catalysed by 5'/3'-nucleotidase: surE.
Deoxyguanosine <=> Guanine. Deoxyguanosine + Orthophosphate <=> Guanine + 2-Deoxy-D-ribose 1-phosphate (R01969, EC 2.4.2.1). Catalysed by purine-nucleoside phosphorylase: NE852_22735.
Guanine => GMP. GMP + Diphosphate <=> Guanine + 5-Phospho-alpha-D-ribose 1-diphosphate (R01229, EC 2.4.2.22, 2.4.2.8). Catalysed by hypoxanthine phosphoribosyltransferase: hpt; xanthine phosphoribosyltransferase: gpt (NE852_08840).
Uracil => UMP. UMP + Diphosphate <=> Uracil + 5-Phospho-alpha-D-ribose 1-diphosphate (R00966, EC 2.4.2.9). Catalysed by uracil phosphoribosyltransferase: upp (NE852_22755).
UMP => Uridine. UMP + H2O <=> Uridine + Orthophosphate (R00963, EC 3.1.3.5). Catalysed by 5'/3'-nucleotidase: surE.
CMP => Cytidine. CMP + H2O <=> Cytidine + Orthophosphate (R00511, EC 3.1.3.5). Catalysed by 5'/3'-nucleotidase: surE.
CMP <=> CDP. ATP + CMP <=> ADP + CDP (R00512, EC 2.7.4.25). Catalysed by CMP/dCMP kinase: cmk (NE852_22195).
Cytidine => Uridine. Cytidine + H2O <=> Uridine + Ammonia (R01878, EC 3.5.4.5). Catalysed by cytidine deaminase: NE852_22730.
dUMP => dUDP. ATP + dUMP <=> ADP + dUDP (R02098, EC 2.7.4.9). Catalysed by dTMP kinase: tmk.
dUMP => Deoxyuridine. dUMP + H2O <=> Deoxyuridine + Orthophosphate (R02102, EC 3.1.3.5). Catalysed by 5'/3'-nucleotidase: surE.
Deoxyuridine => dUMP. ATP + Deoxyuridine <=> ADP + dUMP (R02099, EC 2.7.1.21). Catalysed by thymidine kinase: NE852_16180.
dCMP => Deoxycytidine. dCMP + H2O <=> Deoxycytidine + Orthophosphate (R01664, EC 3.1.3.5). Catalysed by 5'/3'-nucleotidase: surE.
dCMP <=> dCDP. ATP + dCMP <=> ADP + dCDP (R01665, EC 2.7.4.25). Catalysed by CMP/dCMP kinase: cmk.
Deoxycytidine => Deoxyuridine. Deoxycytidine + H2O <=> Deoxyuridine + Ammonia (R02485, EC 3.5.4.5). Catalysed by cytidine deaminase: NE852_22730.
dTMP => Thymidine. dTMP + H2O <=> Thymidine + Orthophosphate (R01569, EC 3.1.3.5). Catalysed by 5'/3'-nucleotidase: surE.
Thymidine => dTMP. ATP + Thymidine <=> ADP + dTMP (R01567, EC 2.7.1.21). Catalysed by thymidine kinase: NE852_16180.
Thymidine <=> Thymine. Thymidine + Orthophosphate <=> Thymine + 2-Deoxy-D-ribose 1-phosphate (R01570, EC 2.4.2.4). Catalysed by thymidine phosphorylase: deoA (NE852_22745).
dTTP => dTMP. dTTP + H2O <=> dTMP + Diphosphate (R11323, EC 3.6.1.9). Catalysed by nucleoside triphosphate diphosphatase: mazG (NE852_09895).
Adenosine <=> Adenine. Adenosine + Orthophosphate <=> Adenine + alpha-D-Ribose 1-phosphate (R01561, EC 2.4.2.1). Catalysed by purine-nucleoside phosphorylase: NE852_22735.
Xanthine => Xanthosine 5'-phosphate. Xanthosine 5'-phosphate + Diphosphate <=> Xanthine + 5-Phospho-alpha-D-ribose 1-diphosphate (R02142, EC 2.4.2.22, 2.4.2.8). Catalysed by hypoxanthine phosphoribosyltransferase: hpt; xanthine phosphoribosyltransferase: gpt.
Xanthosine 5'-phosphate => Xanthosine. Xanthosine 5'-phosphate + H2O <=> Xanthosine + Orthophosphate (R02719, EC 3.1.3.5). Catalysed by 5'/3'-nucleotidase: surE.
Xanthosine <=> Xanthine. Xanthosine + Orthophosphate <=> Xanthine + alpha-D-Ribose 1-phosphate (R02297, EC 2.4.2.1). Catalysed by purine-nucleoside phosphorylase: NE852_22735.
ATP => AMP. ATP + H2O <=> AMP + Diphosphate (R00087, EC 3.6.1.9). Catalysed by nucleoside triphosphate diphosphatase: mazG.
GTP => GMP. GTP + H2O <=> GMP + Diphosphate (R00426, EC 3.6.1.9). Catalysed by nucleoside triphosphate diphosphatase: mazG.
UTP => UMP. UTP + H2O <=> UMP + Diphosphate (R00662, EC 3.6.1.9). Catalysed by nucleoside triphosphate diphosphatase: mazG.
CTP => CMP. CTP + H2O <=> CMP + Diphosphate (R00515, EC 3.6.1.9). Catalysed by nucleoside triphosphate diphosphatase: mazG.
XTP => Xanthosine 5'-phosphate. XTP + H2O <=> Xanthosine 5'-phosphate + Diphosphate (R02720, EC 3.6.1.66). Catalysed by XTP/dITP diphosphohydrolase: rdgB (NE852_02170).
dIDP <=> dITP. ATP + dIDP <=> ADP + dITP (R03530, EC 2.7.4.6). Catalysed by nucleoside-diphosphate kinase: ndk.
dITP => 2'-Deoxyinosine 5'-phosphate. dITP + H2O <=> 2'-Deoxyinosine 5'-phosphate + Diphosphate (R03531, EC 3.6.1.66). Catalysed by XTP/dITP diphosphohydrolase: rdgB.
2'-Deoxyinosine 5'-phosphate => Deoxyinosine. 2'-Deoxyinosine 5'-phosphate + H2O <=> Deoxyinosine + Orthophosphate (R12958, EC 3.1.3.5). Catalysed by 5'/3'-nucleotidase: surE.
Deoxyinosine <=> Hypoxanthine. Deoxyinosine + Orthophosphate <=> Hypoxanthine + 2-Deoxy-D-ribose 1-phosphate (R02748, EC 2.4.2.1). Catalysed by purine-nucleoside phosphorylase: NE852_22735.
IDP <=> ITP. ATP + IDP <=> ADP + ITP (R00722, EC 2.7.4.6). Catalysed by nucleoside-diphosphate kinase: ndk.
dAMP => Deoxyadenosine. dAMP + H2O <=> Deoxyadenosine + Orthophosphate (R02088, EC 3.1.3.5). Catalysed by 5'/3'-nucleotidase: surE.
Deoxyadenosine <=> Adenine. Deoxyadenosine + Orthophosphate <=> Adenine + 2-Deoxy-D-ribose 1-phosphate (R02557, EC 2.4.2.1). Catalysed by purine-nucleoside phosphorylase: NE852_22735.

The pathway described above: Nucleotide metabolism - Rhizobium sp. Pop5
KEGG pathway rhip01232
Class: Pathway map

## Modules complete in this genome
Adenine ribonucleotide biosynthesis, IMP => ADP,ATP (M00049)
Pyrimidine deoxyribonucleotide biosynthesis, UDP => dTTP (M00938)
